tRNA charging in an organism or community that the file does not name
Subsystem of iOpol (iAMB-RWTH-Aachen/Opol-GSMM), a genome-scale metabolic model of an organism or community that the file does not name. It holds 33 reactions and 33 genes.
The model file names no subsystems; reactions are grouped by the subsystem or pathway that their identifiers have in BiGG, VMH, KEGG or MetaCyc, so a group may be only a fragment of its pathway.

1. Alanyl-tRNA synthetase (ALATRS), EC 6.1.1.7
   ATP + L-Alanine + tRNA(Ala) -> Diphosphate + AMP + L-Alanyl-tRNA(Ala)  (cytosol)
   Genes: OGAPODRAFT_15056

2. Arginyl-tRNA synthetase (ARGTRS), EC 6.1.1.19
   ATP + L-Arginine + tRNA(Arg) -> Diphosphate + AMP + L-Arginyl-tRNA(Arg)  (cytosol)
   Genes: OGAPODRAFT_17452

3. Arginyl-tRNA synthetase, mitochondrial (ARGTRSm), EC 6.1.1.19
   L-Arginine + ATP + tRNA(Arg) -> Diphosphate + AMP + L-Arginyl-tRNA(Arg)  (mitochondrion)
   Genes: OGAPODRAFT_17452

4. Asparaginyl-tRNA synthetase (ASNTRS), EC 6.1.1.22
   ATP + L-Asparagine + tRNA(Asn) -> Diphosphate + AMP + L-Asparaginyl-tRNA(Asn)  (cytosol)
   Genes: OGAPODRAFT_83037

5. asparaginyl-tRNA synthetase, miotchondrial (ASNTRSm), EC 6.1.1.22
   L-Asparagine + ATP + tRNA(Asn) -> Diphosphate + AMP + L-Asparaginyl-tRNA(Asn)  (mitochondrion)
   Genes: OGAPODRAFT_9261

6. Aspartyl-tRNA synthetase (ASPTRS), EC 6.1.1.12, 6.1.1.23
   ATP + L-Aspartate + tRNA(Asp) -> Diphosphate + AMP + L-Aspartyl-tRNA(Asp)  (cytosol)
   Genes: OGAPODRAFT_103693

7. Aspartyl-tRNA synthetase, mitochondrial (ASPTRSm), EC 6.1.1.12, 6.1.1.23
   ATP + L-Aspartate + tRNA(Asp) -> Diphosphate + AMP + L-Aspartyl-tRNA(Asp)  (mitochondrion)
   Genes: OGAPODRAFT_77218

8. Cysteinyl-tRNA synthetase (CYSTRS), EC 6.1.1.16
   ATP + L-Cysteine + tRNA(Cys) -> Diphosphate + AMP + L-Cysteinyl-tRNA(Cys)  (cytosol)
   Genes: OGAPODRAFT_84499

9. Glutaminyl-tRNA synthetase (GLNTRS), EC 6.1.1.18
   ATP + L-Glutamine + tRNA(Gln) -> Diphosphate + AMP + L-Glutaminyl-tRNA(Gln)  (cytosol)
   Genes: OGAPODRAFT_83178

10. Glycyl-tRNA synthetase (GLYTRS), EC 6.1.1.14
   ATP + Glycine + tRNA(Gly) -> Diphosphate + AMP + Glycyl-tRNA(Gly)  (cytosol)
   Genes: OGAPODRAFT_97061

11. Histidyl-tRNA synthetase (HISTRS), EC 6.1.1.21
   ATP + L-Histidine + tRNA(His) -> Diphosphate + AMP + L-Histidyl-tRNA(His)  (cytosol)
   Genes: OGAPODRAFT_76562

12. histidyl-tRNA synthetase, mitochondrial (HISTRSm), EC 6.1.1.21
   ATP + L-Histidine + tRNA(His) -> Diphosphate + AMP + L-Histidyl-tRNA(His)  (mitochondrion)
   Genes: OGAPODRAFT_76562

13. Isoleucyl-tRNA synthetase (ILETRS), EC 6.1.1.5
   ATP + L-Isoleucine + tRNA(Ile) -> Diphosphate + AMP + L-Isoleucyl-tRNA(Ile)  (cytosol)
   Genes: OGAPODRAFT_77713

14. isoleucyl-tRNA synthetase, mitochondrial (ILETRSm), EC 6.1.1.5
   ATP + L-Isoleucine + tRNA(Ile) -> Diphosphate + AMP + L-Isoleucyl-tRNA(Ile)  (mitochondrion)
   Genes: OGAPODRAFT_17385

15. Leucyl-tRNA synthetase (LEUTRS), EC 6.1.1.4
   ATP + L-Leucine + tRNA(Leu) -> Diphosphate + AMP + L-Leucyl-tRNA(Leu)  (cytosol)
   Genes: OGAPODRAFT_92907

16. leucyl-tRNA synthetase, mitochondrial (LEUTRSm), EC 6.1.1.4
   ATP + L-Leucine + tRNA(Leu) -> Diphosphate + AMP + L-Leucyl-tRNA(Leu)  (mitochondrion)
   Genes: OGAPODRAFT_16856

17. Lysyl-tRNA synthetase (LYSTRS), EC 6.1.1.6
   ATP + L-Lysine + tRNA(Lys) -> Diphosphate + AMP + L-Lysine-tRNA (Lys)  (cytosol)
   Genes: OGAPODRAFT_17228

18. Lysyl-tRNA synthetase, mitochondrial (LYSTRSm), EC 6.1.1.6
   ATP + L-Lysine + tRNA(Lys) -> Diphosphate + AMP + L-Lysine-tRNA (Lys)  (mitochondrion)
   Genes: OGAPODRAFT_15935

19. Methionyl-tRNA synthetase (METTRS), EC 6.1.1.10
   ATP + L-Methionine + tRNA(Met) -> Diphosphate + AMP + L-Methionyl-tRNA (Met)  (cytosol)
   Genes: OGAPODRAFT_84152

20. methionyl-tRNA synthetase, mitochondrial (METTRSm), EC 6.1.1.10
   ATP + L-Methionine + tRNA(Met) -> Diphosphate + AMP + L-Methionyl-tRNA (Met)  (mitochondrion)
   Genes: OGAPODRAFT_100743

21. Methionyl-tRNA formyltransferase, mitochondrial (FMETTRSm), EC 2.1.2.9
   10-Formyltetrahydrofolate + L-Methionyl-tRNA (Met) -> H+ + Tetrahydrofolate + N-Formylmethionyl-tRNA  (mitochondrion)
   Genes: OGAPODRAFT_77014

22. Phenylalanyl-tRNA synthetase (PHETRS), EC 6.1.1.20
   ATP + L-Phenylalanine + tRNA(Phe) -> Diphosphate + AMP + L-Phenylalanyl-tRNA(Phe)  (cytosol)
   Genes: OGAPODRAFT_78243 and OGAPODRAFT_17557

23. phenylalanyl-tRNA synthetase, mitochondrial (PHETRSm), EC 6.1.1.20
   ATP + L-Phenylalanine + tRNA(Phe) -> Diphosphate + AMP + L-Phenylalanyl-tRNA(Phe)  (mitochondrion)
   Genes: OGAPODRAFT_83433

24. Prolyl-tRNA synthetase (PROTRS), EC 6.1.1.15
   ATP + L-Proline + tRNA(Pro) -> Diphosphate + AMP + L-Prolyl-tRNA(Pro)  (cytosol)
   Genes: OGAPODRAFT_39276 or OGAPODRAFT_101483

25. Seryl-tRNA synthetase (SERTRS), EC 6.1.1.11
   ATP + L-Serine + tRNA(Ser) -> Diphosphate + AMP + L-Seryl-tRNA(Ser)  (cytosol)
   Genes: OGAPODRAFT_89277 or OGAPODRAFT_16933

26. Threonyl-tRNA synthetase (THRTRS), EC 6.1.1.3
   ATP + L-Threonine + tRNA(Thr) -> Diphosphate + AMP + L-Threonyl-tRNA(Thr)  (cytosol)
   Genes: OGAPODRAFT_88455

27. threonyl-tRNA synthetase, mitochondrial (THRTRSm), EC 6.1.1.3
   ATP + L-Threonine + tRNA(Thr) -> Diphosphate + AMP + L-Threonyl-tRNA(Thr)  (mitochondrion)
   Genes: OGAPODRAFT_16768

28. Tryptophanyl-tRNA synthetase (TRPTRS), EC 6.1.1.2
   ATP + L-Tryptophan + tRNA(Trp) -> Diphosphate + AMP + L-Tryptophanyl-tRNA(Trp)  (cytosol)
   Genes: OGAPODRAFT_94663

29. Tryptophanyl-tRNA synthetase, mitochondrial (TRPTRSm), EC 6.1.1.2
   ATP + L-Tryptophan + tRNA(Trp) -> Diphosphate + AMP + L-Tryptophanyl-tRNA(Trp)  (mitochondrion)
   Genes: OGAPODRAFT_99128

30. tyrosyl-tRNA synthetase (TYRTRS), EC 6.1.1.1
   ATP + L-Tyrosine + tRNA(Tyr) -> Diphosphate + AMP + L-Tyrosyl-tRNA(Tyr)  (cytosol)
   Genes: OGAPODRAFT_76106

31. tyrosyl-tRNA synthetase, mitochondrial (TYRTRSm), EC 6.1.1.1
   ATP + L-Tyrosine + tRNA(Tyr) -> Diphosphate + AMP + L-Tyrosyl-tRNA(Tyr)  (mitochondrion)
   Genes: OGAPODRAFT_17116

32. Valyl-tRNA synthetase (VALTRS), EC 6.1.1.9
   ATP + L-Valine + tRNA(Val) -> Diphosphate + AMP + L-Valyl-tRNA(Val)  (cytosol)
   Genes: OGAPODRAFT_15741

33. valyl-tRNA synthetase, mitochondrial (VALTRSm), EC 6.1.1.9
   ATP + L-Valine + tRNA(Val) -> Diphosphate + AMP + L-Valyl-tRNA(Val)  (mitochondrion)
   Genes: OGAPODRAFT_15741